Biosynthesis of amino acids - Corynebacterium urealyticum DSM 7111
KEGG pathway cua01230
Organism: Corynebacterium urealyticum DSM 7111 (Prokaryotes > Bacteria > Actinomycetota > Corynebacterium)
Genes are placed on KEGG's reference pathway by orthology. The organism may not use every step.
Class: Pathway map

This map presents a modular architecture of the biosynthesis pathways of twenty amino acids, which may be viewed as consisting of the core part and its extensions. The core part is the KEGG module for conversion of three-carbon compounds from glyceraldehyde-3P to pyruvate, together with the pathways around serine and glycine. This KEGG module is the most conserved one in the KEGG MODULE database and is found in almost all the completely sequenced genomes. The extensions are the pathways containing the reaction modules RM001, RM033, RM032, and RM002 for biosynthesis of branched-chain amino acids (left) and basic amino acids (bottom), and the pathways for biosynthesis of histidine and aromatic amino acids (top right). It is interesting to note that the so-called essential amino acids that cannot be synthesized in human and other organisms generally appear in these extensions. Furthermore, the bottom extension of basic amino acids appears to be most divergent containing multiple pathways for lysine biosynthesis and multiple gene sets for arginine biosynthesis.

[Valine/isoleucine biosynthesis, pyruvate => valine / 2-oxobutanoate => isoleucine (module M00019, complete in this genome)]
Step 1: Pyruvate => (S)-2-Acetolactate. (S)-2-Acetolactate + CO2 <=> 2 Pyruvate (R00226, EC 2.2.1.6). Catalysed by acetolactate synthase I/II/III large subunit: ilvB (CU7111_0738); acetolactate synthase I/III small subunit: ilvN (CU7111_0739).
Step 2: (S)-2-Acetolactate <=> 3-Hydroxy-3-methyl-2-oxobutanoic acid (R05071, EC 1.1.1.86). Catalysed by ketol-acid reductoisomerase: ilvC (CU7111_0740).
Step 3: 3-Hydroxy-3-methyl-2-oxobutanoic acid => (R)-2,3-Dihydroxy-3-methylbutanoate. (R)-2,3-Dihydroxy-3-methylbutanoate + NADP+ <=> 3-Hydroxy-3-methyl-2-oxobutanoic acid + NADPH + H+ (R04440, EC 1.1.1.86). Catalysed by ketol-acid reductoisomerase: ilvC.
* Alternative to steps 2-3: (S)-2-Acetolactate => (R)-2,3-Dihydroxy-3-methylbutanoate. (R)-2,3-Dihydroxy-3-methylbutanoate + NADP+ <=> (S)-2-Acetolactate + NADPH + H+ (R04439, EC 1.1.1.86). Catalysed by ketol-acid reductoisomerase: ilvC.
Step 4: (R)-2,3-Dihydroxy-3-methylbutanoate => 3-Methyl-2-oxobutanoic acid. (R)-2,3-Dihydroxy-3-methylbutanoate <=> 3-Methyl-2-oxobutanoic acid + H2O (R04441, EC 4.2.1.9). Catalysed by dihydroxy-acid dehydratase: ilvD (CU7111_0735).
Step 5: 3-Methyl-2-oxobutanoic acid <=> L-Valine. L-Valine + 2-Oxoglutarate <=> 3-Methyl-2-oxobutanoic acid + L-Glutamate (R01214, EC 2.6.1.42). Catalysed by branched-chain amino acid aminotransferase: ilvE (CU7111_1226).
Step 6: New starting compound: 2-Oxobutanoate => (S)-2-Aceto-2-hydroxybutanoate. Pyruvate + 2-Oxobutanoate <=> (S)-2-Aceto-2-hydroxybutanoate + CO2 (R08648, EC 2.2.1.6). Catalysed by acetolactate synthase I/II/III large subunit: ilvB; acetolactate synthase I/III small subunit: ilvN.
Step 7: (S)-2-Aceto-2-hydroxybutanoate <=> (R)-3-Hydroxy-3-methyl-2-oxopentanoate (R05069, EC 1.1.1.86). Catalysed by ketol-acid reductoisomerase: ilvC.
Step 8: (R)-3-Hydroxy-3-methyl-2-oxopentanoate => (R)-2,3-Dihydroxy-3-methylpentanoate. (R)-2,3-Dihydroxy-3-methylpentanoate + NADP+ <=> (R)-3-Hydroxy-3-methyl-2-oxopentanoate + NADPH + H+ (R05068, EC 1.1.1.86). Catalysed by ketol-acid reductoisomerase: ilvC.
Step 9: (R)-2,3-Dihydroxy-3-methylpentanoate => (S)-3-Methyl-2-oxopentanoic acid. (R)-2,3-Dihydroxy-3-methylpentanoate <=> (S)-3-Methyl-2-oxopentanoic acid + H2O (R05070, EC 4.2.1.9). Catalysed by dihydroxy-acid dehydratase: ilvD.
Step 10: (S)-3-Methyl-2-oxopentanoic acid <=> L-Isoleucine. L-Isoleucine + 2-Oxoglutarate <=> (S)-3-Methyl-2-oxopentanoic acid + L-Glutamate (R02199, EC 2.6.1.42). Catalysed by branched-chain amino acid aminotransferase: ilvE.

[Histidine biosynthesis, PRPP => histidine (module M00026, complete in this genome)]
Step 1: 5-Phospho-alpha-D-ribose 1-diphosphate => 1-(5-Phospho-D-ribosyl)-ATP. 1-(5-Phospho-D-ribosyl)-ATP + Diphosphate <=> ATP + 5-Phospho-alpha-D-ribose 1-diphosphate (R01071, EC 2.4.2.17). Catalysed by ATP phosphoribosyltransferase: hisG (CU7111_1017).
Step 2: 1-(5-Phospho-D-ribosyl)-ATP => Phosphoribosyl-AMP. 1-(5-Phospho-D-ribosyl)-ATP + H2O <=> Phosphoribosyl-AMP + Diphosphate (R04035, EC 3.6.1.31). Catalysed by phosphoribosyl-ATP pyrophosphohydrolase: CU7111_1016.
Step 3: Phosphoribosyl-AMP => 5-(5-Phospho-D-ribosylaminoformimino)-1-(5-phosphoribosyl)-imidazole-4-carboxamide. Phosphoribosyl-AMP + H2O <=> 5-(5-Phospho-D-ribosylaminoformimino)-1-(5-phosphoribosyl)-imidazole-4-carboxamide (R04037, EC 3.5.4.19). Catalysed by phosphoribosyl-AMP cyclohydrolase: hisI (CU7111_1150).
Step 4: 5-(5-Phospho-D-ribosylaminoformimino)-1-(5-phosphoribosyl)-imidazole-4-carboxamide <=> N-(5'-Phospho-D-1'-ribulosylformimino)-5-amino-1-(5''-phospho-D-ribosyl)-4-imidazolecarboxamide (R04640, EC 5.3.1.16). Catalysed by phosphoribosyl isomerase A: hisA (CU7111_1153).
Step 5: N-(5'-Phospho-D-1'-ribulosylformimino)-5-amino-1-(5''-phospho-D-ribosyl)-4-imidazolecarboxamide => D-erythro-1-(Imidazol-4-yl)glycerol 3-phosphate. N-(5'-Phospho-D-1'-ribulosylformimino)-5-amino-1-(5''-phospho-D-ribosyl)-4-imidazolecarboxamide + L-Glutamine <=> D-erythro-1-(Imidazol-4-yl)glycerol 3-phosphate + 1-(5'-Phosphoribosyl)-5-amino-4-imidazolecarboxamide + L-Glutamate (R04558, EC 4.3.2.10). Catalysed by imidazole glycerol-phosphate synthase subunit HisF: hisF (CU7111_1151); imidazole glycerol-phosphate synthase subunit HisH: hisH (CU7111_1154).
Step 6: D-erythro-1-(Imidazol-4-yl)glycerol 3-phosphate => 3-(Imidazol-4-yl)-2-oxopropyl phosphate. D-erythro-1-(Imidazol-4-yl)glycerol 3-phosphate <=> 3-(Imidazol-4-yl)-2-oxopropyl phosphate + H2O (R03457, EC 4.2.1.19). Catalysed by imidazoleglycerol-phosphate dehydratase: hisB (CU7111_1156).
Step 7: 3-(Imidazol-4-yl)-2-oxopropyl phosphate => L-Histidinol phosphate. L-Histidinol phosphate + 2-Oxoglutarate <=> 3-(Imidazol-4-yl)-2-oxopropyl phosphate + L-Glutamate (R03243, EC 2.6.1.9). Catalysed by histidinol-phosphate aminotransferase: hisC (CU7111_1157), aroT (CU7111_1860).
Step 8: L-Histidinol phosphate => L-Histidinol. L-Histidinol phosphate + H2O <=> L-Histidinol + Orthophosphate (R03013, EC 3.1.3.15). Catalysed by histidinol-phosphatase: hisN (CU7111_1458).
Step 9: L-Histidinol => L-Histidinal. L-Histidinol + NAD+ <=> L-Histidinal + NADH + H+ (R03012, EC 1.1.1.23). Catalysed by histidinol dehydrogenase: hisD (CU7111_1158).
Step 10: L-Histidinal => L-Histidine. L-Histidinal + H2O + NAD+ <=> L-Histidine + NADH + H+ (R01163, EC 1.1.1.23). Catalysed by histidinol dehydrogenase: hisD.

[Lysine biosynthesis, DAP dehydrogenase pathway, aspartate => lysine (module M00526, complete in this genome)]
Step 1: L-Aspartate => 4-Phospho-L-aspartate. ATP + L-Aspartate <=> ADP + 4-Phospho-L-aspartate (R00480, EC 2.7.2.4). Catalysed by aspartate kinase: lysC (CU7111_1821).
Step 2: 4-Phospho-L-aspartate => L-Aspartate 4-semialdehyde. L-Aspartate 4-semialdehyde + Orthophosphate + NADP+ <=> 4-Phospho-L-aspartate + NADPH + H+ (R02291, EC 1.2.1.11). Catalysed by aspartate-semialdehyde dehydrogenase: asd (CU7111_1820).
Step 3: L-Aspartate 4-semialdehyde => (2S,4S)-4-Hydroxy-2,3,4,5-tetrahydrodipicolinate. L-Aspartate 4-semialdehyde + Pyruvate <=> (2S,4S)-4-Hydroxy-2,3,4,5-tetrahydrodipicolinate + H2O (R10147, EC 4.3.3.7). Catalysed by 4-hydroxy-tetrahydrodipicolinate synthase: dapA (CU7111_0848).
Step 4: (2S,4S)-4-Hydroxy-2,3,4,5-tetrahydrodipicolinate => 2,3,4,5-Tetrahydrodipicolinate. 2,3,4,5-Tetrahydrodipicolinate + NAD+ + H2O <=> (2S,4S)-4-Hydroxy-2,3,4,5-tetrahydrodipicolinate + NADH + H+ (R04198, EC 1.17.1.8). Catalysed by 4-hydroxy-tetrahydrodipicolinate reductase: dapB (CU7111_0846). Alternatively: 2,3,4,5-Tetrahydrodipicolinate + NADP+ + H2O <=> (2S,4S)-4-Hydroxy-2,3,4,5-tetrahydrodipicolinate + NADPH + H+ (R04199, EC 1.17.1.8). Catalysed by 4-hydroxy-tetrahydrodipicolinate reductase: dapB.
Step 5: 2,3,4,5-Tetrahydrodipicolinate => L-2-Amino-6-oxoheptanedioate. L-2-Amino-6-oxoheptanedioate <=> 2,3,4,5-Tetrahydrodipicolinate + H2O (R04336). Non-enzymatic.
Step 6: L-2-Amino-6-oxoheptanedioate => meso-2,6-Diaminoheptanedioate. meso-2,6-Diaminoheptanedioate + NADP+ + H2O <=> L-2-Amino-6-oxoheptanedioate + Ammonia + NADPH + H+ (R02755, EC 1.4.1.16). Catalysed by diaminopimelate dehydrogenase: ddh (CU7111_1859).
Step 7: meso-2,6-Diaminoheptanedioate => L-Lysine. meso-2,6-Diaminoheptanedioate <=> L-Lysine + CO2 (R00451, EC 4.1.1.20). Catalysed by diaminopimelate decarboxylase: lysA (CU7111_0682).

[Glycolysis, core module involving three-carbon compounds (module M00002, complete in this genome)]
Step 1: Glycerone phosphate <=> D-Glyceraldehyde 3-phosphate. D-Glyceraldehyde 3-phosphate <=> Glycerone phosphate (R01015, EC 5.3.1.1). Catalysed by triosephosphate isomerase (TIM): tpi (CU7111_0976).
Step 2: D-Glyceraldehyde 3-phosphate <=> 3-Phospho-D-glyceroyl phosphate. D-Glyceraldehyde 3-phosphate + Orthophosphate + NAD+ <=> 3-Phospho-D-glyceroyl phosphate + NADH + H+ (R01061, EC 1.2.1.12). Catalysed by glyceraldehyde 3-phosphate dehydrogenase (phosphorylating): gapB (CU7111_0555), gapA (CU7111_0974).
Step 3: 3-Phospho-D-glyceroyl phosphate <=> 3-Phospho-D-glycerate. ATP + 3-Phospho-D-glycerate <=> ADP + 3-Phospho-D-glyceroyl phosphate (R01512, EC 2.7.2.3). Catalysed by phosphoglycerate kinase: pgk (CU7111_0975).
Step 4: 3-Phospho-D-glycerate <=> 2-Phospho-D-glycerate. 2-Phospho-D-glycerate <=> 3-Phospho-D-glycerate (R01518, EC 5.4.2.11). Catalysed by 2,3-bisphosphoglycerate-dependent phosphoglycerate mutase: gpmA (CU7111_0220).
Step 5: 2-Phospho-D-glycerate <=> Phosphoenolpyruvate. 2-Phospho-D-glycerate <=> Phosphoenolpyruvate + H2O (R00658, EC 4.2.1.11). Catalysed by enolase 1/2/3: eno (CU7111_0567).
Step 6: Phosphoenolpyruvate => Pyruvate. ATP + Pyruvate <=> ADP + Phosphoenolpyruvate (R00200, EC 2.7.1.40). Catalysed by pyruvate kinase: pyk (CU7111_1143).

[Threonine biosynthesis, aspartate => homoserine => threonine (module M00018, complete in this genome)]
Step 1: L-Aspartate => 4-Phospho-L-aspartate. Reaction R00480 (lysC), as in step 1 of module M00526.
Step 2: 4-Phospho-L-aspartate => L-Aspartate 4-semialdehyde. Reaction R02291 (asd), as in step 2 of module M00526.
Step 3: L-Aspartate 4-semialdehyde => L-Homoserine. L-Homoserine + NAD+ <=> L-Aspartate 4-semialdehyde + NADH + H+ (R01773, EC 1.1.1.3). Catalysed by homoserine dehydrogenase: hom (CU7111_0683). Alternatively: L-Homoserine + NADP+ <=> L-Aspartate 4-semialdehyde + NADPH + H+ (R01775, EC 1.1.1.3). Catalysed by homoserine dehydrogenase: hom.
Step 4: L-Homoserine => O-Phospho-L-homoserine. ATP + L-Homoserine <=> ADP + O-Phospho-L-homoserine (R01771, EC 2.7.1.39). Catalysed by homoserine kinase: thrB (CU7111_0684).
Step 5: O-Phospho-L-homoserine => L-Threonine. O-Phospho-L-homoserine + H2O <=> L-Threonine + Orthophosphate (R01466, EC 4.2.3.1). Catalysed by threonine synthase: thrC (CU7111_1266).

[Ornithine biosynthesis, glutamate => ornithine (module M00028, complete in this genome)]
Step 1: L-Glutamate => N-Acetyl-L-glutamate. Acetyl-CoA + L-Glutamate <=> CoA + N-Acetyl-L-glutamate (R00259, EC 2.3.1.1). Catalysed by glutamate N-acetyltransferase / amino-acid N-acetyltransferase: argJ (CU7111_1098); N-acetylglutamate synthase: CU7111_1661.
Step 2: N-Acetyl-L-glutamate => N-Acetyl-L-glutamate 5-phosphate. ATP + N-Acetyl-L-glutamate <=> ADP + N-Acetyl-L-glutamate 5-phosphate (R02649, EC 2.7.2.8). Catalysed by acetylglutamate kinase: argB (CU7111_1097).
Step 3: N-Acetyl-L-glutamate 5-phosphate => N-Acetyl-L-glutamate 5-semialdehyde. N-Acetyl-L-glutamate 5-semialdehyde + Orthophosphate + NADP+ <=> N-Acetyl-L-glutamate 5-phosphate + NADPH + H+ (R03443, EC 1.2.1.38). Catalysed by N-acetyl-gamma-glutamyl-phosphate reductase: argC (CU7111_1099).
Step 4: N-Acetyl-L-glutamate 5-semialdehyde => N-Acetylornithine. N-Acetylornithine + 2-Oxoglutarate <=> N-Acetyl-L-glutamate 5-semialdehyde + L-Glutamate (R02283, EC 2.6.1.11). Catalysed by acetylornithine/N-succinyldiaminopimelate aminotransferase: argD (CU7111_1096).
Step 5: N-Acetylornithine => L-Ornithine. N-Acetylornithine + L-Glutamate <=> L-Ornithine + N-Acetyl-L-glutamate (R02282, EC 2.3.1.35). Catalysed by glutamate N-acetyltransferase / amino-acid N-acetyltransferase: argJ.

[Pentose phosphate pathway, non-oxidative phase, fructose-6P => ribose-5P (module M00007, complete in this genome)]
Step 1: D-Fructose 6-phosphate + D-Glyceraldehyde 3-phosphate <=> D-Erythrose 4-phosphate + D-Xylulose 5-phosphate (R01067, EC 2.2.1.1). Catalysed by transketolase: tkt (CU7111_0982).
Step 2: D-Erythrose 4-phosphate + D-Fructose 6-phosphate <=> Sedoheptulose 7-phosphate + D-Glyceraldehyde 3-phosphate. Sedoheptulose 7-phosphate + D-Glyceraldehyde 3-phosphate <=> D-Erythrose 4-phosphate + D-Fructose 6-phosphate (R08575, EC 2.2.1.2). Catalysed by transaldolase: tal (CU7111_0981).
Step 3: Sedoheptulose 7-phosphate + D-Glyceraldehyde 3-phosphate <=> D-Ribose 5-phosphate + D-Xylulose 5-phosphate (R01641, EC 2.2.1.1). Catalysed by transketolase: tkt.
Step 4: D-Xylulose 5-phosphate <=> D-Ribulose 5-phosphate. D-Ribulose 5-phosphate <=> D-Xylulose 5-phosphate (R01529, EC 5.1.3.1). Catalysed by ribulose-phosphate 3-epimerase: rpe (CU7111_0964).
Step 5: D-Ribulose 5-phosphate <=> D-Ribose 5-phosphate. D-Ribose 5-phosphate <=> D-Ribulose 5-phosphate (R01056, EC 5.3.1.6). Catalysed by ribose 5-phosphate isomerase B: rpi (CU7111_1362).

[Serine biosynthesis, glycerate-3P => serine (module M00020, complete in this genome)]
Step 1: 3-Phospho-D-glycerate <=> 3-Phosphonooxypyruvate. 3-Phospho-D-glycerate + NAD+ <=> 3-Phosphonooxypyruvate + NADH + H+ (R01513, EC 1.1.1.95). Catalysed by D-3-phosphoglycerate dehydrogenase / 2-oxoglutarate reductase: serA (CU7111_0745).
Step 2: 3-Phosphonooxypyruvate <=> O-Phospho-L-serine. O-Phospho-L-serine + 2-Oxoglutarate <=> 3-Phosphonooxypyruvate + L-Glutamate (R04173, EC 2.6.1.52). Catalysed by phosphoserine aminotransferase: serC (CU7111_1502).
Step 3: O-Phospho-L-serine => L-Serine. O-Phospho-L-serine + H2O <=> L-Serine + Orthophosphate (R00582, EC 3.1.3.3). Catalysed by phosphoserine phosphatase: CU7111_1428.

[Citrate cycle, first carbon oxidation, oxaloacetate => 2-oxoglutarate (module M00010, complete in this genome)]
Step 1: Oxaloacetate + Acetyl-CoA => Citrate. Citrate + CoA <=> Acetyl-CoA + H2O + Oxaloacetate (R00351, EC 2.3.3.1, 2.3.3.5). Catalysed by citrate synthase: CU7111_1501; 2-methylcitrate synthase: prpC (CU7111_0441).
Step 2: Citrate => Isocitrate. Citrate <=> cis-Aconitate + H2O (R01325, EC 4.2.1.3). Catalysed by aconitate hydratase: acn (CU7111_1003). Then: Isocitrate <=> cis-Aconitate + H2O (R01900, EC 4.2.1.3). Catalysed by aconitate hydratase: acn. Alternatively: Citrate <=> Isocitrate (R01324, EC 4.2.1.3). Catalysed by aconitate hydratase: acn.
Step 3: Isocitrate => 2-Oxoglutarate. Isocitrate + NADP+ <=> Oxalosuccinate + NADPH + H+ (R01899, EC 1.1.1.42). Catalysed by isocitrate dehydrogenase: icd (CU7111_0418). Then: Oxalosuccinate <=> 2-Oxoglutarate + CO2 (R00268, EC 1.1.1.42). Catalysed by isocitrate dehydrogenase: icd. Alternatively: Isocitrate + NADP+ <=> 2-Oxoglutarate + CO2 + NADPH + H+ (R00267, EC 1.1.1.42). Catalysed by isocitrate dehydrogenase: icd.

[Proline biosynthesis, glutamate => proline (module M00015, complete in this genome)]
Step 1: L-Glutamate => L-Glutamyl 5-phosphate. ATP + L-Glutamate <=> ADP + L-Glutamyl 5-phosphate (R00239, EC 2.7.2.11). Catalysed by glutamate 5-kinase: CU7111_1345.
Step 2: L-Glutamyl 5-phosphate => L-Glutamate 5-semialdehyde. L-Glutamate 5-semialdehyde + Orthophosphate + NADP+ <=> L-Glutamyl 5-phosphate + NADPH + H+ (R03313, EC 1.2.1.41). Catalysed by glutamate-5-semialdehyde dehydrogenase: proA (CU7111_1344).
Step 3: L-Glutamate 5-semialdehyde => (S)-1-Pyrroline-5-carboxylate. L-Glutamate 5-semialdehyde <=> (S)-1-Pyrroline-5-carboxylate + H2O (R03314). Non-enzymatic.
Step 4: (S)-1-Pyrroline-5-carboxylate => L-Proline. L-Proline + NADP+ <=> (S)-1-Pyrroline-5-carboxylate + NADPH + H+ (R01251, EC 1.5.1.2). Catalysed by pyrroline-5-carboxylate reductase: proC (CU7111_0224).

[Arginine biosynthesis, ornithine => arginine (module M00844, complete in this genome)]
Step 1: Carbamoyl phosphate + L-Ornithine => L-Citrulline. Carbamoyl phosphate + L-Ornithine <=> Orthophosphate + L-Citrulline (R01398, EC 2.1.3.3). Catalysed by ornithine carbamoyltransferase: argF (CU7111_1095).
Step 2: L-Citrulline + L-Aspartate => N-(L-Arginino)succinate. ATP + L-Citrulline + L-Aspartate <=> AMP + Diphosphate + N-(L-Arginino)succinate (R01954, EC 6.3.4.5). Catalysed by argininosuccinate synthase: argG (CU7111_1093).
Step 3: N-(L-Arginino)succinate => L-Arginine + Fumarate. N-(L-Arginino)succinate <=> Fumarate + L-Arginine (R01086, EC 4.3.2.1). Catalysed by argininosuccinate lyase: argH (CU7111_1092).

[Cysteine biosynthesis, serine => cysteine (module M00021, complete in this genome)]
Step 1: L-Serine => O-Acetyl-L-serine. L-Serine + Acetyl-CoA <=> O-Acetyl-L-serine + CoA (R00586, EC 2.3.1.30). Catalysed by serine O-acetyltransferase: cysE (CU7111_1536).
Step 2: O-Acetyl-L-serine + Hydrogen sulfide => L-Cysteine. O-Acetyl-L-serine + Hydrogen sulfide <=> L-Cysteine + Acetate (R00897, EC 2.5.1.47). Catalysed by cysteine synthase: cysK (CU7111_1535).

[Methionine biosynthesis, aspartate => homoserine => methionine (module M00017, partly present)]
Step 1: L-Aspartate => 4-Phospho-L-aspartate. Reaction R00480 (lysC), as in step 1 of module M00526.
Step 2: 4-Phospho-L-aspartate => L-Aspartate 4-semialdehyde. Reaction R02291 (asd), as in step 2 of module M00526.
Step 3: L-Aspartate 4-semialdehyde => L-Homoserine. Reaction R01773 (hom), as in step 3 of module M00018. Alternatively: Reaction R01775 (hom), as in step 3 of module M00018.
Step 4: L-Homoserine => O-Succinyl-L-homoserine. Succinyl-CoA + L-Homoserine <=> CoA + O-Succinyl-L-homoserine (R01777, EC 2.3.1.46). Catalysed by homoserine O-acetyltransferase/O-succinyltransferase: metX (CU7111_0415).
Step 5: O-Succinyl-L-homoserine => L-Cystathionine. Reaction R03260. No gene is listed for this step.
Step 6: From the product of step 3: L-Homoserine => O-Phospho-L-homoserine. Reaction R01771 (thrB), as in step 4 of module M00018.
Step 7: O-Phospho-L-homoserine => L-Cystathionine. Reaction R13363. No gene is listed for this step.
Step 8: L-Cystathionine => L-Homocysteine. L-Cystathionine + H2O <=> L-Homocysteine + Ammonia + Pyruvate (R01286, EC 4.4.1.13). Catalysed by cysteine-S-conjugate beta-lyase: aecD (CU7111_1324).
Step 9: L-Homocysteine => L-Methionine. 5-Methyltetrahydropteroyltri-L-glutamate + L-Homocysteine <=> Tetrahydropteroyltri-L-glutamate + L-Methionine (R04405, EC 2.1.1.14). Catalysed by 5-methyltetrahydropteroyltriglutamate--homocysteine methyltransferase: CU7111_1527, metE (CU7111_1704).

[Shikimate pathway, phosphoenolpyruvate + erythrose-4P => chorismate (module M00022, partly present)]
Step 1: Phosphoenolpyruvate + D-Erythrose 4-phosphate => 2-Dehydro-3-deoxy-D-arabino-heptonate 7-phosphate. Phosphoenolpyruvate + D-Erythrose 4-phosphate + H2O <=> 2-Dehydro-3-deoxy-D-arabino-heptonate 7-phosphate + Orthophosphate (R01826, EC 2.5.1.54). Catalysed by 3-deoxy-7-phosphoheptulonate synthase: aroG (CU7111_1206).
Step 2: 2-Dehydro-3-deoxy-D-arabino-heptonate 7-phosphate => 3-Dehydroquinate. 2-Dehydro-3-deoxy-D-arabino-heptonate 7-phosphate <=> 3-Dehydroquinate + Orthophosphate (R03083, EC 4.2.3.4). Catalysed by 3-dehydroquinate synthase: aroB (CU7111_0944).
Step 3: 3-Dehydroquinate => 3-Dehydroshikimate. 3-Dehydroquinate <=> 3-Dehydroshikimate + H2O (R03084, EC 4.2.1.10). Catalysed by 3-dehydroquinate dehydratase II: aroD (CU7111_0945).
Step 4: 3-Dehydroshikimate => Shikimate. Reaction R02413. No gene is listed for this step.
Step 5: Shikimate => Shikimate 3-phosphate. ATP + Shikimate <=> ADP + Shikimate 3-phosphate (R02412, EC 2.7.1.71). Catalysed by shikimate kinase: aroK (CU7111_0943).
Step 6: Shikimate 3-phosphate => 5-O-(1-Carboxyvinyl)-3-phosphoshikimate. Phosphoenolpyruvate + Shikimate 3-phosphate <=> Orthophosphate + 5-O-(1-Carboxyvinyl)-3-phosphoshikimate (R03460, EC 2.5.1.19). Catalysed by 3-phosphoshikimate 1-carboxyvinyltransferase: aroA (CU7111_0483).
Step 7: 5-O-(1-Carboxyvinyl)-3-phosphoshikimate => Chorismate. 5-O-(1-Carboxyvinyl)-3-phosphoshikimate <=> Chorismate + Orthophosphate (R01714, EC 4.2.3.5). Catalysed by chorismate synthase: aroC (CU7111_0942).

[Tryptophan biosynthesis, chorismate => tryptophan (module M00023, partly present)]
Step 1: Chorismate => Anthranilate. Chorismate + Ammonia <=> Anthranilate + Pyruvate + H2O (R00985, EC 4.1.3.27). Catalysed by anthranilate synthase component I: trpE (CU7111_1149). Alternatively: Chorismate + L-Glutamine <=> Anthranilate + Pyruvate + L-Glutamate (R00986, EC 4.1.3.27). Catalysed by anthranilate synthase component I: trpE.
Step 2: Anthranilate => N-(5-Phospho-D-ribosyl)anthranilate. N-(5-Phospho-D-ribosyl)anthranilate + Diphosphate <=> Anthranilate + 5-Phospho-alpha-D-ribose 1-diphosphate (R01073, EC 2.4.2.18). Catalysed by anthranilate phosphoribosyltransferase: trpD (CU7111_1219).
Step 3: N-(5-Phospho-D-ribosyl)anthranilate <=> 1-(2-Carboxyphenylamino)-1-deoxy-D-ribulose 5-phosphate (R03509, EC 5.3.1.24). Catalysed by phosphoribosyl isomerase A: hisA.
Step 4: 1-(2-Carboxyphenylamino)-1-deoxy-D-ribulose 5-phosphate => Indoleglycerol phosphate. 1-(2-Carboxyphenylamino)-1-deoxy-D-ribulose 5-phosphate <=> Indoleglycerol phosphate + CO2 + H2O (R03508, EC 4.1.1.48). Catalysed by indole-3-glycerol phosphate synthase: trpC (CU7111_1147).
Step 5: Indoleglycerol phosphate => L-Tryptophan. L-Serine + Indoleglycerol phosphate <=> L-Tryptophan + D-Glyceraldehyde 3-phosphate + H2O (R02722, EC 4.2.1.20). Catalysed by tryptophan synthase alpha chain: trpA (CU7111_1145); tryptophan synthase beta chain: trpB (CU7111_1146).

[Phenylalanine biosynthesis, chorismate => phenylpyruvate => phenylalanine (module M00024, partly present)]
Step 1: Chorismate <=> Prephenate (R01715, EC 5.4.99.5). Catalysed by chorismate mutase: csm (CU7111_0511).
Step 2: Prephenate => Phenylpyruvate. Prephenate <=> Phenylpyruvate + H2O + CO2 (R01373, EC 4.2.1.51). Catalysed by prephenate dehydratase: pheA (CU7111_0141).
Step 3: Phenylpyruvate => L-Phenylalanine. L-Phenylalanine + 2-Oxoglutarate <=> Phenylpyruvate + L-Glutamate (R00694, EC 2.6.1.9). Catalysed by histidinol-phosphate aminotransferase: hisC, aroT.

[Tyrosine biosynthesis, chorismate => HPP => tyrosine (module M00025, partly present)]
Step 1: Chorismate => Prephenate. Reaction R01715 (csm), as in step 1 of module M00024.
Step 2: Prephenate => 3-(4-Hydroxyphenyl)pyruvate. Prephenate + NAD+ <=> 3-(4-Hydroxyphenyl)pyruvate + CO2 + NADH + H+ (R01728, EC 1.3.1.12). Catalysed by prephenate dehydrogenase: tyrA (CU7111_1858).
Step 3: 3-(4-Hydroxyphenyl)pyruvate => L-Tyrosine. L-Tyrosine + 2-Oxoglutarate <=> 3-(4-Hydroxyphenyl)pyruvate + L-Glutamate (R00734, EC 2.6.1.9). Catalysed by histidinol-phosphate aminotransferase: hisC, aroT.

[Isoleucine biosynthesis, pyruvate => 2-oxobutanoate (module M00535, partly present)]
Step 1: Pyruvate => (R)-2-Methylmalate. Reaction R07399. No gene is listed for this step.
Step 2: (R)-2-Methylmalate => 2-Methylmaleate. (R)-2-Methylmalate <=> 2-Methylmaleate + H2O (R03896, EC 4.2.1.35). Catalysed by 3-isopropylmalate/(R)-2-methylmalate dehydratase large subunit: leuC (CU7111_0761); 3-isopropylmalate/(R)-2-methylmalate dehydratase small subunit: leuD (CU7111_0762).
Step 3: 2-Methylmaleate => D-erythro-3-Methylmalate. 2-Methylmaleate + H2O <=> D-erythro-3-Methylmalate (R03898, EC 4.2.1.35). Catalysed by 3-isopropylmalate/(R)-2-methylmalate dehydratase large subunit: leuC; 3-isopropylmalate/(R)-2-methylmalate dehydratase small subunit: leuD.
Step 4: D-erythro-3-Methylmalate => 2-Oxobutanoate. 2-Oxobutanoate + CO2 + NADH + H+ <=> D-erythro-3-Methylmalate + NAD+ (R00994, EC 1.1.1.85). Catalysed by 3-isopropylmalate dehydrogenase: leuB (CU7111_0749).

[Formaldehyde assimilation, ribulose monophosphate pathway (module M00345, partly present)]
Step 1: D-Ribulose 5-phosphate + Formaldehyde <=> D-arabino-Hex-3-ulose 6-phosphate. Reaction R05338. No gene is listed for this step.
Step 2: D-arabino-Hex-3-ulose 6-phosphate <=> D-Fructose 6-phosphate. Reaction R05339. No gene is listed for this step.
Step 3: D-Fructose 6-phosphate <=> D-Fructose 1,6-bisphosphate. ATP + D-Fructose 6-phosphate <=> ADP + D-Fructose 1,6-bisphosphate (R00756, EC 2.7.1.11). Catalysed by ATP-dependent phosphofructokinase / diphosphate-dependent phosphofructokinase: pfkA (CU7111_0726).
Step 4: D-Fructose 1,6-bisphosphate <=> D-Glyceraldehyde 3-phosphate. D-Fructose 1,6-bisphosphate <=> Glycerone phosphate + D-Glyceraldehyde 3-phosphate (R01068, EC 4.1.2.13). Catalysed by fructose-bisphosphate aldolase, class II: fda (CU7111_1723).

[Further reactions]
* N-Succinyl-2-L-amino-6-oxoheptanedioate => N-Succinyl-LL-2,6-diaminoheptanedioate. N-Succinyl-LL-2,6-diaminoheptanedioate + 2-Oxoglutarate <=> N-Succinyl-2-L-amino-6-oxoheptanedioate + L-Glutamate (R04475, EC 2.6.1.17). Catalysed by acetylornithine/N-succinyldiaminopimelate aminotransferase: argD.
* L-Threonine => 2-Oxobutanoate. L-Threonine <=> 2-Oxobutanoate + Ammonia (R00996, EC 4.3.1.19). Catalysed by threonine dehydratase: ilvA (CU7111_0720).
* L-Methionine => S-Adenosyl-L-methionine. Orthophosphate + Diphosphate + S-Adenosyl-L-methionine <=> ATP + L-Methionine + H2O (R00177, EC 2.5.1.6). Catalysed by S-adenosylmethionine synthetase: metK (CU7111_0959).
* L-Arogenate => L-Phenylalanine. L-Arogenate <=> L-Phenylalanine + H2O + CO2 (R00691, EC 4.2.1.51). Catalysed by prephenate dehydratase: pheA.
* D-Ribose 5-phosphate => 5-Phospho-alpha-D-ribose 1-diphosphate. ATP + D-Ribose 5-phosphate <=> AMP + 5-Phospho-alpha-D-ribose 1-diphosphate (R01049, EC 2.7.6.1). Catalysed by ribose-phosphate pyrophosphokinase: prsA (CU7111_0559).
* 3-Methyl-2-oxobutanoic acid => alpha-Isopropylmalate. alpha-Isopropylmalate + CoA <=> Acetyl-CoA + 3-Methyl-2-oxobutanoic acid + H2O (R01213, EC 2.3.3.13). Catalysed by 2-isopropylmalate synthase: leuA (CU7111_1832).
* alpha-Isopropylmalate => (2R,3S)-3-Isopropylmalate. (2R,3S)-3-Isopropylmalate <=> alpha-Isopropylmalate (R10170, EC 4.2.1.33). Catalysed by 3-isopropylmalate/(R)-2-methylmalate dehydratase large subunit: leuC; 3-isopropylmalate/(R)-2-methylmalate dehydratase small subunit: leuD.
* (2R,3S)-3-Isopropylmalate => 4-Methyl-2-oxopentanoate. (2R,3S)-3-Isopropylmalate + NAD+ <=> 4-Methyl-2-oxopentanoate + CO2 + NADH + H+ (R10052, EC 1.1.1.85). Catalysed by 3-isopropylmalate dehydrogenase: leuB.
* L-Aspartate => L-Asparagine. ATP + L-Aspartate + L-Glutamine + H2O <=> AMP + Diphosphate + L-Asparagine + L-Glutamate (R00578, EC 6.3.5.4). Catalysed by asparagine synthase (glutamine-hydrolysing): ltsA (CU7111_1222).
* L-Glutamate => L-Glutamine. ATP + L-Glutamate + Ammonia <=> ADP + Orthophosphate + L-Glutamine (R00253, EC 6.3.1.2). Catalysed by glutamine synthetase: glnA1 (CU7111_1237), glnA3 (CU7111_1260), glnA2 (CU7111_1275).
* Glycine <=> L-Serine. 5,10-Methylenetetrahydrofolate + Glycine + H2O <=> Tetrahydrofolate + L-Serine (R00945, EC 2.1.2.1). Catalysed by glycine hydroxymethyltransferase: glyA (CU7111_0596).
* L-Serine => Pyruvate. L-Serine <=> Pyruvate + Ammonia (R00220, EC 4.3.1.19). Catalysed by threonine dehydratase: ilvA.
* 2-Oxoglutarate <=> L-Glutamate. L-Alanine + 2-Oxoglutarate <=> Pyruvate + L-Glutamate (R00258, EC 2.6.1.2). Catalysed by alanine-synthesizing transaminase: alaT (CU7111_1767).
* (S)-1-Pyrroline-5-carboxylate => L-Proline. L-Proline + NAD+ <=> (S)-1-Pyrroline-5-carboxylate + NADH + H+ (R01248, EC 1.5.1.2). Catalysed by pyrroline-5-carboxylate reductase: proC.
* O-Phospho-L-serine => L-Cysteine. O-Phospho-L-serine + Hydrogen sulfide <=> L-Cysteine + Orthophosphate (R07274, EC 2.5.1.47). Catalysed by cysteine synthase: cysK.
* L-Histidinol => L-Histidine. L-Histidinol + 2 NAD+ + H2O <=> L-Histidine + 2 NADH + 2 H+ (R01158, EC 1.1.1.23). Catalysed by histidinol dehydrogenase: hisD.
* L-Leucine <=> 4-Methyl-2-oxopentanoate. L-Leucine + 2-Oxoglutarate <=> 4-Methyl-2-oxopentanoate + L-Glutamate (R01090, EC 2.6.1.42). Catalysed by branched-chain amino acid aminotransferase: ilvE.

[Modules complete in this genome]
* Lysine biosynthesis, DAP dehydrogenase pathway, aspartate => lysine (M00526)
* Valine/isoleucine biosynthesis, pyruvate => valine / 2-oxobutanoate => isoleucine (M00019)
* Serine biosynthesis, glycerate-3P => serine (M00020)
* Cysteine biosynthesis, serine => cysteine (M00021)
* Histidine biosynthesis, PRPP => histidine (M00026)
* Ornithine biosynthesis, glutamate => ornithine (M00028)
* Citrate cycle, first carbon oxidation, oxaloacetate => 2-oxoglutarate (M00010)
* Glycolysis, core module involving three-carbon compounds (M00002)
* PRPP biosynthesis, ribose-5P => PRPP (M00005)
* Pentose phosphate pathway, non-oxidative phase, fructose-6P => ribose-5P (M00007)
* Proline biosynthesis, glutamate => proline (M00015)
* Threonine biosynthesis, aspartate => homoserine => threonine (M00018)
* Isoleucine biosynthesis, threonine => 2-oxobutanoate => isoleucine (M00570)
* Leucine biosynthesis, 2-oxoisovalerate => 2-oxoisocaproate (M00432)
* Arginine biosynthesis, ornithine => arginine (M00844)
